One subsystem of SRR9220011.asm1 (Gibbons-Lab/2021_microbiome_course_data), a genome-scale metabolic model of an organism or community that the file does not name: 7 reactions and 7 genes.
The model file names no subsystems; reactions are grouped by the subsystem or pathway that their identifiers have in BiGG, VMH, KEGG or MetaCyc, so a group may be only a fragment of its pathway.

reaction | equation | compartment | EC | gene rule | PMID
Adenylate kinase (d form) | DAMP + DATP <-> 2 DADP | cytosol | - | k141_259_6 | -
3'-Phospho-5'-adenylyl sulfate 3'-phosphohydrolase | H2O + 3'-Phosphoadenylyl sulfate -> Adenosine 5'-phosphosulfate + Phosphate | cytosol | 3.1.3.7 | k141_24_18 | -
Adenylate kinase | CMP + CTP <-> 2 CDP | cytosol | - | k141_259_6 | -
Adenylate kinase | CTP + DCMP <-> CDP + DCDP | cytosol | - | k141_259_6 | -
Nucleoside-diphosphatase (dUDP) | DUDP + H2O -> DUMP + H+ + Phosphate | cytosol | 3.6.1.23 | k141_289_26 | -
Nucleoside-diphosphate kinase (ATP dIDP) | ATP + DIDP; 2'-deoxyinosine-5'-diphosphate(3-) <-> ADP + DITP(4-) | cytosol | 2.7.4.6 | k141_218_65 | -
Sulfate adenylyltransferase | ATP + H+ + Sulfate -> Adenosine 5'-phosphosulfate + Diphosphate | cytosol | 2.7.7.4 | k141_143_96 or (k141_143_97 and k141_143_98) | -

Genes: k141_259_6, k141_24_18, k141_289_26, k141_218_65, k141_143_96, k141_143_97, k141_143_98

Subsystem: Nucleotides